One subsystem of KBase model GCF_000013765.1, a genome-scale metabolic model of Shewanella denitrificans OS217: 9 reactions and 8 genes.
The model file names no subsystems; reactions are grouped by the subsystem or pathway that their identifiers have in BiGG, VMH, KEGG or MetaCyc, so a group may be only a fragment of its pathway.

- NAD + Glycerate <=> NADH + H+ + Tartronate semialdehyde in the cytosol. (R)-Glycerate:NAD+ oxidoreductase (EC 1.1.1.60), encoded by SDEN_RS11875. KEGG R01745.
- NADP + Glycerate <=> NADPH + H+ + Tartronate semialdehyde in the cytosol. (R)-Glycerate:NADP+ oxidoreductase (EC 1.1.1.60), encoded by SDEN_RS11875. KEGG R01747.
- Isocitrate <=> Succinate + Glyoxalate in the cytosol. isocitrate glyoxylate-lyase (succinate-forming) (EC 4.1.3.1), encoded by SDEN_RS06500. KEGG R00479.
- H2O + NAD + Glyoxalate <=> NADH + 2 H+ + Oxalate in the cytosol. aldehyde dehydrogenase (glyoxylate, NAD), encoded by SDEN_RS12130 and SDEN_RS05075.
- 4-Hydroxy-2-oxoglutarate <=> Pyruvate + Glyoxalate in the cytosol. 4-hydroxy-2-oxoglutarate glyoxylate-lyase (pyruvate-forming) (EC 4.1.3.16, 4.1.3.42), encoded by SDEN_RS10815. KEGG R00470.
- 2 H2O2 => 2 H2O + O2 in the cytosol. hydrogen-peroxide:hydrogen-peroxide oxidoreductase (EC 1.11.1.21, 1.11.1.6), encoded by SDEN_RS07220. KEGG R00009.
- H2O + 10-Formyltetrahydrofolate => Formate + H+ + Tetrahydrofolate in the cytosol. 10-Formyltetrahydrofolate amidohydrolase (EC 3.5.1.10), encoded by SDEN_RS08095. KEGG R00944.
- H2O + 2-Phosphoglycolate => Phosphate + Glycolate in the cytosol. 2-Phosphoglycolate phosphohydrolase (EC 3.1.3.18), encoded by SDEN_RS01445. KEGG R01334.
- CO2 + Glycolaldehyde => H+ + Hydroxypyruvate in the cytosol. hydroxypyruvate carboxy-lyase (glycolaldehyde-forming) (EC 4.1.1.40), no gene assigned. KEGG R01393.

Genes: SDEN_RS11875, SDEN_RS06500, SDEN_RS12130, SDEN_RS05075, SDEN_RS07220, SDEN_RS10815, SDEN_RS08095, SDEN_RS01445

Subsystem: Glyoxylate and dicarboxylate metabolism